One subsystem of Lactobacillus gasseri SJ-9E-US (Tjmoutinho/Lactobacillus), a genome-scale metabolic model of Lactobacillus gasseri: 6 reactions and 5 genes.
The model file names no subsystems; reactions are grouped by the subsystem or pathway that their identifiers have in BiGG, VMH, KEGG or MetaCyc, so a group may be only a fragment of its pathway.

1. ATP:thiamine diphosphotransferase, EC 2.7.6.2
   ATP + Thiamin ⇌ AMP + TPP + H+  (cytosol)
   Genes: 575603_._3_._peg_._187

2. ATP:thiamin-phosphate phosphotransferase, EC 2.7.4.16
   ATP + H+ + Thiamine phosphate ⇌ ADP + TPP  (cytosol)
   Genes: 575603_._3_._peg_._456

3. Thiamin hydrolase, EC 3.5.99.2
   H2O + Thiamin → H+ + Toxopyrimidine + 4-Methyl-5--2-hydroxyethyl-thiazole  (cytosol)
   Genes: 575603_._3_._peg_._1416

4. ATP:4-amino-5-hydroxymethyl-2-methylpyrimidine 5-phosphotransferase, EC 2.7.1.49
   ATP + Toxopyrimidine ⇌ ADP + H+ + 4-Amino-5-phosphomethyl-2-methylpyrimidine  (cytosol)
   Genes: 575603_._3_._peg_._1483

5. ATP:4-amino-2-methyl-5-phosphomethylpyrimidine phosphotransferase, EC 2.7.4.7
   ATP + H+ + 4-Amino-5-phosphomethyl-2-methylpyrimidine ⇌ ADP + 4-Amino-2-methyl-5-diphosphomethylpyrimidine  (cytosol)
   Genes: 575603_._3_._peg_._1483

6. 1-Deoxy-D-xylulose-5-phosphate pyruvate-lyase (carboxylating), EC 2.2.1.7
   Pyruvate + H+ + Glyceraldehyde3-phosphate → CO2 + 1-deoxy-D-xylulose5-phosphate  (cytosol)
   Genes: 575603_._3_._peg_._1036

Genes: 575603_._3_._peg_._1483, 575603_._3_._peg_._187, 575603_._3_._peg_._1416, 575603_._3_._peg_._1036, 575603_._3_._peg_._456

Subsystem: Thiamine metabolism